Fatty acid elongation in Streptomyces pluripotens
Subsystem of KBase model GCF_000802245.2, a genome-scale metabolic model of Streptomyces pluripotens. It holds 17 reactions and 22 genes.
The model file names no subsystems; reactions are grouped by the subsystem or pathway that their identifiers have in BiGG, VMH, KEGG or MetaCyc, so a group may be only a fragment of its pathway.

1. (S)-3-Hydroxyhexadecanoyl-CoA:NAD+ oxidoreductase, EC 1.1.1.211, 1.1.1.35
   NAD + (S)-3-Hydroxyhexadecanoyl-CoA <=> NADH + H+ + 3-Oxopalmitoyl-CoA  (cytosol)
   Genes: LK06_RS28000 and LK06_RS23365 and LK06_RS26595 and LK06_RS28625 and LK06_RS04765
   KEGG R04737

2. myristoyl-CoA:acetylCoA C-myristoyltransferase, EC 2.3.1.155, 2.3.1.16
   Acetyl-CoA + Myristoyl-CoA <=> CoA + 3-Oxopalmitoyl-CoA  (cytosol)
   Genes: LK06_RS23435 and LK06_RS20025 and LK06_RS07005 and LK06_RS28620 and LK06_RS26600
   KEGG R03991

3. Hexanoyl-CoA:acetyl-CoA C-acyltransferase, EC 2.3.1.16
   Acetyl-CoA + Hexanoyl-CoA <=> CoA + 3-Oxooctanoyl-CoA  (cytosol)
   Genes: LK06_RS23435 and LK06_RS20025 and LK06_RS07005 and LK06_RS28620 and LK06_RS26600
   KEGG R04747

4. (S)-Hydroxyoctanoyl-CoA:NAD+ oxidoreductase, EC 1.1.1.211, 1.1.1.35
   NAD + (S)-Hydroxyoctanoyl-CoA <=> NADH + H+ + 3-Oxooctanoyl-CoA  (cytosol)
   Genes: LK06_RS28000 and LK06_RS23365 and LK06_RS26595 and LK06_RS28625 and LK06_RS04765
   KEGG R04745

5. (S)-Hydroxydecanoyl-CoA hydro-lyase, EC 4.2.1.17, 4.2.1.74
   (S)-Hydroxydecanoyl-CoA <=> H2O + (2E)-Decenoyl-CoA  (cytosol)
   Genes: LK06_RS28665 and LK06_RS26080 and LK06_RS02060 and LK06_RS26595 and LK06_RS22010 and LK06_RS30590 and LK06_RS14905 and LK06_RS18850 and LK06_RS06180 and LK06_RS23700
   KEGG R04744

6. (S)-3-Hydroxydodecanoyl-CoA hydro-lyase, EC 4.2.1.17, 4.2.1.74
   (S)-3-Hydroxydodecanoyl-CoA <=> H2O + (2E)-Dodecenoyl-CoA  (cytosol)
   Genes: LK06_RS28665 and LK06_RS26080 and LK06_RS02060 and LK06_RS26595 and LK06_RS22010 and LK06_RS30590 and LK06_RS14905 and LK06_RS18850 and LK06_RS06180 and LK06_RS23700
   KEGG R04170

7. (S)-3-Hydroxytetradecanoyl-CoA:NAD+ oxidoreductase, EC 1.1.1.211, 1.1.1.35
   NAD + (S)-3-Hydroxytetradecanoyl-CoA <=> NADH + H+ + 3-Oxotetradecanoyl-CoA  (cytosol)
   Genes: LK06_RS28000 and LK06_RS26595 and LK06_RS23365 and LK06_RS28625 and LK06_RS04765
   KEGG R04739

8. Lauroyl-CoA:acetyl-CoA C-acyltransferase, EC 2.3.1.16
   Acetyl-CoA + Lauroyl-CoA <=> CoA + 3-Oxotetradecanoyl-CoA  (cytosol)
   Genes: LK06_RS23435 and LK06_RS20025 and LK06_RS07005 and LK06_RS28620 and LK06_RS26600
   KEGG R03858

9. (S)-3-Hydroxyhexadecanoyl-CoA hydro-lyase, EC 4.2.1.17, 4.2.1.74
   (S)-3-Hydroxyhexadecanoyl-CoA <=> H2O + (2E)-Hexadecenoyl-CoA  (cytosol)
   Genes: LK06_RS28665 and LK06_RS26080 and LK06_RS02060 and LK06_RS26595 and LK06_RS22010 and LK06_RS30590 and LK06_RS14905 and LK06_RS18850 and LK06_RS06180 and LK06_RS23700
   KEGG R04738

10. (S)-Hydroxydecanoyl-CoA:NAD+ oxidoreductase, EC 1.1.1.211, 1.1.1.35
   NAD + (S)-Hydroxydecanoyl-CoA <=> NADH + H+ + 3-Oxodecanoyl-CoA  (cytosol)
   Genes: LK06_RS28000 and LK06_RS26595 and LK06_RS23365 and LK06_RS28625 and LK06_RS04765
   KEGG R04743

11. Octanoyl-CoA:acetyl-CoA C-acyltransferase, EC 2.3.1.16
   Acetyl-CoA + Octanoyl-CoA <=> CoA + 3-Oxodecanoyl-CoA  (cytosol)
   Genes: LK06_RS23435 and LK06_RS20025 and LK06_RS07005 and LK06_RS28620 and LK06_RS26600
   KEGG R03778

12. (S)-Hydroxyoctanoyl-CoA hydro-lyase, EC 4.2.1.17, 4.2.1.74
   (S)-Hydroxyoctanoyl-CoA <=> H2O + (2E)-Octenoyl-CoA  (cytosol)
   Genes: LK06_RS28665 and LK06_RS26080 and LK06_RS02060 and LK06_RS26595 and LK06_RS22010 and LK06_RS30590 and LK06_RS14905 and LK06_RS18850 and LK06_RS06180 and LK06_RS23700
   KEGG R04746

13. Decanoyl-CoA:acetyl-CoA C-acyltransferase, EC 2.3.1.16
   Acetyl-CoA + Decanoyl-CoA <=> CoA + 3-Oxododecanoyl-CoA  (cytosol)
   Genes: LK06_RS23435 and LK06_RS20025 and LK06_RS07005 and LK06_RS28620 and LK06_RS26600
   KEGG R04742

14. (S)-3-Hydroxydodecanoyl-CoA:NAD+ oxidoreductase, EC 1.1.1.211, 1.1.1.35
   NAD + (S)-3-Hydroxydodecanoyl-CoA <=> NADH + H+ + 3-Oxododecanoyl-CoA  (cytosol)
   Genes: LK06_RS28000 and LK06_RS26595 and LK06_RS23365 and LK06_RS28625 and LK06_RS04765
   KEGG R04741

15. (S)-Hydroxyhexanoyl-CoA:NAD+ oxidoreductase, EC 1.1.1.211, 1.1.1.35
   NAD + (S)-Hydroxyhexanoyl-CoA <=> NADH + H+ + 3-Oxohexanoyl-CoA  (cytosol)
   Genes: LK06_RS28000 and LK06_RS26595 and LK06_RS23365 and LK06_RS28625 and LK06_RS04765
   KEGG R04748

16. butanoyl-CoA:acetyl-CoA C-butanoyltransferase, EC 2.3.1.16, 2.3.1.9
   Acetyl-CoA + Butyryl-CoA <=> CoA + 3-Oxohexanoyl-CoA  (cytosol)
   Genes: (LK06_RS23435 and LK06_RS20025 and LK06_RS07005 and LK06_RS28620 and LK06_RS26600) or (LK06_RS18885 and LK06_RS28930 and LK06_RS23435 and LK06_RS08615 and LK06_RS20025 and LK06_RS07005 and LK06_RS28620)
   KEGG R01177

17. (S)-3-Hydroxytetradecanoyl-CoA hydro-lyase, EC 4.2.1.17, 4.2.1.74
   (S)-3-Hydroxytetradecanoyl-CoA <=> H2O + (2E)-Tetradecenoyl-CoA  (cytosol)
   Genes: LK06_RS28665 and LK06_RS26080 and LK06_RS02060 and LK06_RS26595 and LK06_RS22010 and LK06_RS30590 and LK06_RS14905 and LK06_RS18850 and LK06_RS06180 and LK06_RS23700
   KEGG R04740